Model Exported from COBRA Toolbox (hongzhonglu/yeast_GEM_multi_omics_analysis): One carbon pool by folate
Organism: Saccharomyces cerevisiae S288C
4 reactions and 3 genes.

1. 5,10-methylenetetrahydrofolate reductase (NADPH)
   5,10-methylenetetrahydrofolate + H+ + NADPH -> 5-methyltetrahydrofolate + NADP(+)  (cytoplasm)
   Genes: MET13 or MET12
   Note: model.S(601,63) curated (PR #222)

2. methylenetetrahydrofolate dehydrogenase (NADP)
   5,10-methylenetetrahydrofolate + NADP(+) <-> 5,10-methenyl-THF + NADPH  (cytoplasm)
   Genes: ADE3

3. methenyltetrahydrofolate cyclohydrolase
   5,10-methenyl-THF + H2O <-> 10-formyl-THF + H+  (cytoplasm)
   Genes: ADE3

4. formate-tetrahydrofolate ligase
   ATP + formate + THF <-> 10-formyl-THF + ADP + phosphate  (cytoplasm)
   Genes: ADE3

Genes: MET13, MET12, ADE3